AGORA2 Sarcina nov ERR1022421: Methionine and cysteine metabolism
Organism: Sarcina nov ERR1022421
16 reactions and 30 genes.

reaction | equation | compartment | EC | gene rule | PMID
Adenosylhomocysteinase | S-Adenosyl-L-homocysteine + H2O <-> Adenosine + L-homocysteine | cytosol | 3.3.1.1 | ERR1022421.contigs.RAST.CDS.4455 | -
O-Acetyl-L-homoserine acetate-lyase | O-Acetyl-L-homoserine + Reduced thioredoxin + thiosulfate(2-) <-> Acetate + H+ + L-homocysteine + Sulfite + Oxidized thioredoxin | cytosol | 2.5.1.49 | ERR1022421.contigs.RAST.CDS.3507 or ERR1022421.contigs.RAST.CDS.294 or ERR1022421.contigs.RAST.CDS.1274 or ERR1022421.contigs.RAST.CDS.1031 | -
cysteine synthase (Thiosulfate) | O-Acetyl-L-serine + Reduced thioredoxin + thiosulfate(2-) <-> Acetate + L-cysteine + H+ + Sulfite + Oxidized thioredoxin | cytosol | 2.5.1.47 | ERR1022421.contigs.RAST.CDS.295 or ERR1022421.contigs.RAST.CDS.563 or ERR1022421.contigs.RAST.CDS.5127 or ERR1022421.contigs.RAST.CDS.1777 | -
Cysteine Desulfhydrase | L-cysteine + H2O -> Hydrogen sulfide + Ammonium + Pyruvate | cytosol | 4.4.1.1 | ERR1022421.contigs.RAST.CDS.2131 or ERR1022421.contigs.RAST.CDS.2468 | -
O-acetylhomoserine (thiol)-lyase | O-Acetyl-L-homoserine + Hydrogen sulfide -> Acetate + H+ + L-homocysteine | cytosol | 2.5.1.49 | ERR1022421.contigs.RAST.CDS.3507 or ERR1022421.contigs.RAST.CDS.294 or ERR1022421.contigs.RAST.CDS.1031 or ERR1022421.contigs.RAST.CDS.1274 | -
5-MethyltetrahydrofolateL-homocysteine S-methyltransferase | 5-Methyltetrahydrofolate + L-homocysteine <-> H+ + L-methionine + 5,6,7,8-Tetrahydrofolate | cytosol | 2.1.1.13 | (ERR1022421.contigs.RAST.CDS.1603 or ERR1022421.contigs.RAST.CDS.19 or ERR1022421.contigs.RAST.CDS.4515) or ERR1022421.contigs.RAST.CDS.4514 | -
Methionine Adenosyltransferase | ATP + H2O + L-methionine -> S-Adenosyl-L-methionine + phosphate + Diphosphate | cytosol | 2.5.1.6 | ERR1022421.contigs.RAST.CDS.350 or ERR1022421.contigs.RAST.CDS.4232 | -
L-methionine-S-oxide reductase, reversible | L-Methionine Sulfoxide + Reduced thioredoxin <-> H2O + L-methionine + Oxidized thioredoxin | cytosol | 1.8.4.13, 1.8.4.14 | ERR1022421.contigs.RAST.CDS.4611 | -
cysteine synthase | O-Acetyl-L-serine + Hydrogen sulfide -> Acetate + L-cysteine + H+ | cytosol | 2.5.1.47 | ERR1022421.contigs.RAST.CDS.563 or ERR1022421.contigs.RAST.CDS.1777 or ERR1022421.contigs.RAST.CDS.5127 or ERR1022421.contigs.RAST.CDS.295 | -
O-succinylhomoserine lyase (H2S), irreversible | Hydrogen sulfide + O-Succinyl-L-homoserine -> H+ + L-homocysteine + Succinate | cytosol | 4.2.99.9 | ERR1022421.contigs.RAST.CDS.3507 or ERR1022421.contigs.RAST.CDS.1031 or ERR1022421.contigs.RAST.CDS.1274 or ERR1022421.contigs.RAST.CDS.294 | -
S-adenosylhomocysteine nucleosidase reversible | S-Adenosyl-L-homocysteine + H2O <-> Adenine + S-Ribosyl-L-homocysteine | cytosol | 3.2.2.9 | (ERR1022421.contigs.RAST.CDS.4665 or ERR1022421.contigs.RAST.CDS.3511) and (ERR1022421.contigs.RAST.CDS.4665 or ERR1022421.contigs.RAST.CDS.3511) | -
S-ribosylhomocysteine cleavage enzyme | S-Ribosyl-L-homocysteine -> 4,5-dihydroxy-2,3-pentanedione + L-homocysteine | cytosol | 4.4.1.21 | ERR1022421.contigs.RAST.CDS.4513 or ERR1022421.contigs.RAST.CDS.3201 | -
cystathionine b-lyase | L-cystathionine + H2O -> L-homocysteine + Ammonium + Pyruvate | cytosol | 4.4.1.8 | ERR1022421.contigs.RAST.CDS.2468 or ERR1022421.contigs.RAST.CDS.2131 | -
homoserine O-succinyltransferase | L-homoserine + Succinyl-CoA -> CoA + O-Succinyl-L-homoserine | cytosol | 2.3.1.46 | ERR1022421.contigs.RAST.CDS.587 or ERR1022421.contigs.RAST.CDS.6537 | -
Serine acetyltransferase (EC 2.3.1.30) | Acetyl-CoA + L-serine -> O-Acetyl-L-serine + CoA | cytosol | 2.3.1.30 | ERR1022421.contigs.RAST.CDS.5126 or ERR1022421.contigs.RAST.CDS.3181 | -
L-Serine Ammonia-Lyase Ec:4.3.1.17 | L-serine -> Ammonium + Pyruvate | cytosol | 4.3.1.17 | (ERR1022421.contigs.RAST.CDS.5158 or ERR1022421.contigs.RAST.CDS.61) and (ERR1022421.contigs.RAST.CDS.5159 or ERR1022421.contigs.RAST.CDS.62) | -

Genes: ERR1022421.contigs.RAST.CDS.4455, ERR1022421.contigs.RAST.CDS.4665, ERR1022421.contigs.RAST.CDS.3511, ERR1022421.contigs.RAST.CDS.3507, ERR1022421.contigs.RAST.CDS.294, ERR1022421.contigs.RAST.CDS.1031, ERR1022421.contigs.RAST.CDS.1274, ERR1022421.contigs.RAST.CDS.2131, ERR1022421.contigs.RAST.CDS.2468, ERR1022421.contigs.RAST.CDS.563, ERR1022421.contigs.RAST.CDS.1777, ERR1022421.contigs.RAST.CDS.5127, ERR1022421.contigs.RAST.CDS.295, ERR1022421.contigs.RAST.CDS.587, ERR1022421.contigs.RAST.CDS.6537, ERR1022421.contigs.RAST.CDS.350, ERR1022421.contigs.RAST.CDS.4232, ERR1022421.contigs.RAST.CDS.4611, ERR1022421.contigs.RAST.CDS.1603, ERR1022421.contigs.RAST.CDS.19, ERR1022421.contigs.RAST.CDS.4515, ERR1022421.contigs.RAST.CDS.4514, ERR1022421.contigs.RAST.CDS.4513, ERR1022421.contigs.RAST.CDS.3201, ERR1022421.contigs.RAST.CDS.5126, ERR1022421.contigs.RAST.CDS.3181, ERR1022421.contigs.RAST.CDS.5158, ERR1022421.contigs.RAST.CDS.61, ERR1022421.contigs.RAST.CDS.5159, ERR1022421.contigs.RAST.CDS.62